LOS core oligosaccharide biosynthesis in Candidatus Blochmanniella floridana
Subsystem of Blochmannia_floridanus_SEED_model (yw595/SEED), a genome-scale metabolic model of Candidatus Blochmanniella floridana. It holds 4 reactions and 3 genes.

1. sedoheptulose 7-phosphate isomerase (rxn03917), EC 5.-.-.-
   Sedoheptulose7-phosphate <-> D-Glycero-D-manno-heptose7-phosphate  (cytosol)
   Genes: peg.212

2. D-glycero-D-manno-heptose 7-phosphate kinase (rxn03918), EC 2.7.-.-
   ATP + D-Glycero-D-manno-heptose7-phosphate <-> ADP + D-Glycero-D-manno-heptose1-7-bisphosphate  (cytosol)
   Genes: peg.60

3. D-glycero-D-manno-hepose 1-phosphate adenyltransferase (rxn03916), EC 2.7.-.-
   ATP + D-Glycero-D-manno-heptose1-phosphate <-> PPi + ADP-D-glycero-D-manno-heptose  (cytosol)
   Genes: peg.60

4. ADP-D-glycero-D-manno-heptose 6-epimerase (rxn03511), EC 5.1.3.20
   ADP-D-glycero-D-manno-heptose <-> ADP-L-glycero-D-manno-heptose  (cytosol)
   Genes: peg.566

Genes: peg.60, peg.566, peg.212